Lysine biosynthesis in Treponema pallidum
Subsystem of 160.25 (emmamglass/PATHGENN), a genome-scale metabolic model of Treponema pallidum. It holds 5 reactions and 5 genes.
The model file names no subsystems; reactions are grouped by the subsystem or pathway that their identifiers have in BiGG, VMH, KEGG or MetaCyc, so a group may be only a fragment of its pathway.
Gene identifiers with a prefix, such as tpa:TP_0933, appear to be sequence matches in KEGG and can belong to other species.

- meso-2,6-Diaminopimelate + UDP-N-acetylmuramoyl-L-alanyl-D-glutamate + ATP → UDP-N-acetylmuramoyl-L-alanyl-D-gamma-glutamyl-meso-2-6-diaminopimelate + ADP + Phosphate + H+ in the cytosol. Udp-N-Acetylmuramoyl-L-Alanyl-D-Glutamate:(L)-Meso-2,6-Diaminoheptanedioate Gamma-Ligase (Adp-Forming) (EC 6.3.2.13), encoded by tpa:TP_0933.
- ATP + Ala-Ala + UDP-N-acetylmuramoyl-L-alanyl-D-gamma-glutamyl-meso-2-6-diaminopimelate ⇌ UDP-N-acetylmuramoyl-L-alanyl-D-glutamyl-6-carboxy-L-lysyl-D-alanyl- D-alanine + ADP + Phosphate + H+ in the cytosol. UDP-N-acetylmuramoyl-L-alanyl-D-glutamyl-meso-2,6-diaminopimeloyl-D-alanyl-D-alanine synthetase (EC 6.3.2.10, 6.3.2.15), encoded by halk:CUU95_12670 or hmo:HM1_1592 or tpa:TP_0386 or slac:SKTS_14590.
- H2O + Acetyl-CoA + 2-Oxoglutarate → Homocitrate + CoA + H+ in the cytosol. Acetyl-Coa:2-Oxoglutarate C-Acetyltransferase (Thioester-Hydrolysing, Carboxymethyl Forming) (EC 2.3.3.14, 4.1.3.21), no gene assigned.
- Homoisocitrate + NAD → 2-Oxoadipate + NADH + CO2 in the cytosol. (1R,2S)-1-Hydroxybutane-1,2,4-Tricarboxylate:Nad+ Oxidoreductase (Decarboxylating) (EC 1.1.1.286, 1.1.1.87), no gene assigned.
- L-2-Aminoadipate + 2-Oxoglutarate ⇌ L-Glutamate + 2-Oxoadipate in the cytosol. L-2-Aminoadipate:2-oxoglutarate aminotransferase (EC 2.6.1.39), no gene assigned.